A KEGG organism pathway
Organism: Morococcus cerebrosus (Prokaryotes > Bacteria > Betaproteobacteria > Morococcus)
Projected from a reference pathway through KEGG orthologs, so not all of it need apply to this organism.

Reactions:
- 2-Hydroxymuconate <=> gamma-Oxalocrotonate (R03966, EC 5.3.2.6). Catalysed by 4-oxalocrotonate tautomerase: MON37_04520.
- Acetaldehyde => Acetyl-CoA. Acetaldehyde + CoA + NAD+ <=> Acetyl-CoA + NADH + H+ (R00228, EC 1.2.1.10). Catalysed by acetaldehyde dehydrogenase / alcohol dehydrogenase: adhE (MON37_00630).
- 2-Hydroxy-5-methyl-cis,cis-muconate <=> 2-Oxo-5-methyl-cis-muconate (R05389, EC 5.3.2.6). Catalysed by 4-oxalocrotonate tautomerase: MON37_04520.
- Phenol => 4-Hydroxybenzoate. 4-Hydroxybenzoate <=> Phenol + CO2 (R01238, EC 4.1.1.61). Catalysed by flavin prenyltransferase: MON37_02075.
- 4-Hydroxyphenylacetate => 3,4-Dihydroxyphenylacetate. 4-Hydroxyphenylacetate + Oxygen + NADH + H+ <=> 3,4-Dihydroxyphenylacetate + NAD+ + H2O (R02698, EC 1.14.14.9). Catalysed by flavin reductase (NADH): hpaC (MON37_02810).
- 1-Hydroxymethylnaphthalene => 1-Naphthaldehyde. 1-Hydroxymethylnaphthalene + NAD+ <=> 1-Naphthaldehyde + NADH + H+ (R06917, EC 1.1.1.1). Catalysed by S-(hydroxymethyl)glutathione dehydrogenase / alcohol dehydrogenase: MON37_03920; acetaldehyde dehydrogenase / alcohol dehydrogenase: adhE; alcohol dehydrogenase, propanol-preferring: adhP (MON37_08595).
- (2-Naphthyl)methanol => 2-Naphthaldehyde. (2-Naphthyl)methanol + NAD+ <=> 2-Naphthaldehyde + NADH + H+ (R06927, EC 1.1.1.1). Catalysed by S-(hydroxymethyl)glutathione dehydrogenase / alcohol dehydrogenase: MON37_03920; acetaldehyde dehydrogenase / alcohol dehydrogenase: adhE; alcohol dehydrogenase, propanol-preferring: adhP.

The pathway described above: Degradation of aromatic compounds - Morococcus cerebrosus
KEGG pathway mcer01220
Class: Pathway map

Microorganisms are known to be capable of degrading diverse chemical substances including man-made chemicals in the environment that are mostly aromatic compounds. This diagram illustrates combination patterns of reaction modules for biodegradation of aromatic compounds, consisting of three main types of ring dihydroxylation modules, followed by meta- or ortho-cleavage modules, together with an optional preprocessing module for converting methyl group to carboxyl group on the aromatic ring.
